One subsystem of Burkholderia.gladioli_11_model (LanCong07/maize), a genome-scale metabolic model of Burkholderia gladioli: 6 reactions and 2 genes.
The model file names no subsystems; reactions are grouped by the subsystem or pathway that their identifiers have in BiGG, VMH, KEGG or MetaCyc, so a group may be only a fragment of its pathway.

- Allantoin + H2O => Allantoate + H+ in the cytosol. Allantoinase (EC 3.5.2.5), no gene assigned.
- ATP + CO2 + Ammonium <=> ADP + Carbamoyl phosphate + 2 H+ in the cytosol. Carbamate kinase (EC 2.7.2.2), no gene assigned.
- H+ + Nicotinamide adenine dinucleotide - reduced + Nitrate => H2O + Nicotinamide adenine dinucleotide + Nitrite in the cytosol. Nitrate reductase (NADH) (EC 1.7.1.1, 1.7.1.2), encoded by bin3_IDBA_re_assembly_contigs_fa_40.
- H2O + 2 H+ + (-)-Ureidoglycolate => CO2 + Glyoxylate + 2 Ammonium in the cytosol. Ureidoglycolate hydrolase (EC 3.5.1.116, 3.5.3.19), no gene assigned.
- ATP + Bicarbonate + Urea <=> ADP + Allophanate + H+ + Phosphate in the cytosol. Urea carboxylase (EC 6.3.4.6), encoded by bin3_IDBA_re_assembly_contigs_fa_11.
- Allophanate + H2O + 3 H+ => 2 CO2 + 2 Ammonium in the cytosol. Allophanate hydrolase (EC 3.5.1.54), encoded by bin3_IDBA_re_assembly_contigs_fa_11.

Subsystem: Nitrogen metabolism